AGORA 1.03 Bacillus clausii KSM-K16: Pentose and glucuronate interconversions
Organism: Bacillus clausii KSM-K16
15 reactions and 22 genes.

1. arabinose-5-phosphate isomerase (A5PISO), EC 5.3.1.13
   D-ribulose 5-phosphate(2-) <=> D-Arabinose 5-phosphate  (cytosol)
   Genes: g.2880.peg.932

2. L-arabinitol:NADP oxidoreductase (ABTOXy)
   L-arabinitol + Nicotinamide adenine dinucleotide phosphate <=> L-arabinose + proton + Nicotinamide adenine dinucleotide phosphate - reduced  (cytosol)
   Genes: g.2880.peg.1774 or g.2880.peg.3083

3. L-arabinose isomerase (ARAI), EC 5.3.1.4, 5.3.1.5
   L-arabinose <=> L-Ribulose  (cytosol)
   Genes: g.2880.peg.3223 or (g.2880.peg.2312 or g.2880.peg.4332)

4. D ribose aldose ketose isomerase (DRIBI)
   D-ribose <=> D-ribulose  (cytosol)
   Genes: g.2880.peg.1075

5. glucuronate isomerase (D-glucuronate) (GUI1), EC 5.3.1.12
   D-glucuronate <=> D-Fructuronate  (cytosol)
   Genes: g.2880.peg.537

6. Mannonate oxidoreductase (MANAO), EC 1.1.1.57
   D-Mannonate + Nicotinamide adenine dinucleotide <=> D-Fructuronate + proton + Nicotinamide adenine dinucleotide - reduced  (cytosol)
   Genes: g.2880.peg.4229

7. glucuronate isomerase (D-galacturonate) (GUI2), EC 5.3.1.12
   D-Galacturonate <=> D-Tagaturonate  (cytosol)
   Genes: g.2880.peg.537

8. tagaturonate reductase (TAGURr), EC 1.1.1.58
   D-Altronate + Nicotinamide adenine dinucleotide <=> proton + Nicotinamide adenine dinucleotide - reduced + D-Tagaturonate  (cytosol)
   Genes: g.2880.peg.3927 or g.2880.peg.996

9. D-mannonate hydrolyase (MNNH), EC 4.2.1.8
   D-Mannonate => 2-Dehydro-3-deoxy-D-gluconate + Water  (cytosol)
   Genes: g.2880.peg.3638 or g.2880.peg.4163

10. 2-dehydro-3-deoxygluconokinase (DDGLK), EC 2.7.1.178, 2.7.1.45
   2-Dehydro-3-deoxy-D-gluconate + ATP => 2-Dehydro-3-deoxy-D-gluconate 6-phosphate + ADP + proton  (cytosol)
   Genes: g.2880.peg.222

11. L-ribulose-5-phosphate 3-epimerase (RB5PE)
   L-Ribulose 5-phosphate <=> L-Xylulose 5-phosphate  (cytosol)
   Genes: 66692.3.peg.2001

12. L-ribulose-phosphate 4-epimerase (RBP4E), EC 5.1.3.4
   L-Ribulose 5-phosphate <=> D-xylulose 5-phosphate(2-)  (cytosol)
   Genes: g.2880.peg.3457

13. Rhamnulokinase (RMK2)
   ATP + L-xylulose <=> ADP + proton + L-Xylulose 1-phosphate  (cytosol)
   Genes: g.2880.peg.3643

14. UDPglucoseNAD+ oxidoreductase (UDPGDr)
   Water + 2 Nicotinamide adenine dinucleotide + UDPglucose <=> 3 proton + 2 Nicotinamide adenine dinucleotide - reduced + UDP-D-glucuronate  (cytosol)
   Genes: g.2880.peg.2793 or (g.2880.peg.3692 or g.2880.peg.3144)

15. xylose isomerase (XYLI1), EC 5.3.1.5
   aldehydo-D-xylose <=> D-xylulose  (cytosol)
   Genes: g.2880.peg.3827 or g.2880.peg.2543